One subsystem of AGORA2 Salmonella enterica subsp enterica serovar Typhimurium str T000240, a genome-scale metabolic model of Salmonella enterica subsp enterica serovar Typhimurium str T000240, version 2.01: 6 reactions and 14 genes.

1. GTP:alpha-D-glucose-1-phosphate guanylyltransferase
   D-Glucose 1-phosphate + GTP + H+ → GDP-glucose + Diphosphate  (cytosol)
   Genes: WP_000011576.1 or AX02_RS08830

2. CDP-3,6-dideoxy-D-glucose 2-epimerase
   CDP-3,6-dideoxy-D-glucose ⇌ CDP-3,6-dideoxy-D-mannose  (cytosol)
   Genes: AX02_RS00220

3. ADP:glucose-1-phosphate adenylyltransferase
   ADP + D-Glucose 1-phosphate + H+ ⇌ ADP alpha-D-glucoside(2-) + phosphate  (cytosol)
   Genes: WP_001092263.1

4. Glucose-1-Phosphate Thymidylyltransferase, EC 2.7.7.24
   dTTP + D-Glucose 1-phosphate + H+ → dTDP-glucose(2-) + Diphosphate  (cytosol)
   Genes: WP_000857529.1 or AX02_RS15180 or AX02_RS00235 or WP_000676080.1
   MetaNetX MNXR69063

5. DTDPglucose 4, 6-Dehydratase, EC 4.2.1.46
   dTDP-glucose(2-) → dTDP-4-dehydro-6-deoxy-alpha-D-glucose(2-) + H2O  (cytosol)
   Genes: WP_000697840.1 or WP_000822145.1 or AX02_RS15190 or AX02_RS00230
   MetaNetX MNXR5009

6. ATP:D-ribose-5-phosphate 1-phosphotransferase
   ATP + alpha-D-Ribose 5-phosphate ⇌ ADP + H+ + D-Ribose 1,5-bisphosphate  (cytosol)
   Genes: WP_000068097.1 or AX02_RS12975

Subsystem: Nucleotide sugar metabolism